Glycerophospholipid metabolism in Dorea formicigenerans ATCC 27755
Subsystem of EMBL GEMs Dorea formicigenerans ATCC 27755, a genome-scale metabolic model of Dorea formicigenerans ATCC 27755. It holds 96 reactions and 14 genes.
The model file names no subsystems; reactions are grouped by the subsystem or pathway that their identifiers have in BiGG, VMH, KEGG or MetaCyc, so a group may be only a fragment of its pathway.

- 2-Acyl-sn-glycero-3-phosphoethanolamine (n-C14:1) + ATP + Tetradecenoate (n-C14:1) => AMP + Phosphatidylethanolamine (ditetradec-7-enoyl, n-C14:1) + Diphosphate in the cytosol. 2-acyl-glycerophospho-ethanolamine acyltransferase (n-C14:1), no gene assigned.
- Acetol + H+ + NADH => (R)-Propane-1,2-diol + NAD+ in the cytosol. Aldose reductase (acetol), no gene assigned.
- 1,2-Diacyl-sn-glycerol (dihexadec-9-enoyl, n-C16:1) + ATP => ADP + H+ + 1,2-dihexadec-9-enoyl-sn-glycerol 3-phosphate in the cytosol. Diacylglycerol kinase (n-C16:1), no gene assigned.
- CTP + H+ + 1,2-dihexadec-9-enoyl-sn-glycerol 3-phosphate => CDP-1,2-dihexadec-9-enoylglycerol + Diphosphate in the cytosol. CDP-diacylglycerol synthetase (n-C16:1) (EC 2.7.7.41), encoded by NQ560_RS09275 or WP_040015317.1.
- CDP-1,2-dihexadec-9-enoylglycerol + Glycerol 3-phosphate => CMP + H+ + Phosphatidylglycerophosphate (dihexadec-9-enoyl, n-C16:1) in the cytosol. Phosphatidylglycerol synthase (n-C16:1) (EC 2.7.8.5), encoded by pgsA or NQ560_RS04820.
- H2O + Phosphatidylglycerophosphate (dihexadec-9-enoyl, n-C16:1) => Phosphatidylglycerol (dihexadec-9-enoyl, n-C16:1) + Phosphate in the cytosol. Phosphatidylglycerol phosphate phosphatase (n-C16:1) (EC 3.1.3.27), no gene assigned.
- CDP-1,2-dihexadec-9-enoylglycerol + L-Serine => CMP + H+ + Phosphatidylserine (dihexadec-9-enoyl, n-C16:1) in the cytosol. Phosphatidylserine syntase (n-C16:1) (EC 2.7.8.8), encoded by NQ560_RS10135.
- H+ + Phosphatidylserine (dihexadec-9-enoyl, n-C16:1) => CO2 + Phosphatidylethanolamine (dihexadec-9enoyl, n-C16:1) in the cytosol. Phosphatidylserine decarboxylase (n-C16:1) (EC 4.1.1.65), encoded by NQ560_RS10130.
- 1,2-Diacyl-sn-glycerol (dioctadecanoyl, n-C18:0) + ATP => ADP + H+ + 1,2-dioctadecanoyl-sn-glycerol 3-phosphate in the cytosol. Diacylglycerol kinase (n-C18:0), no gene assigned.
- CTP + H+ + 1,2-dioctadecanoyl-sn-glycerol 3-phosphate => CDP-1,2-dioctadecanoylglycerol + Diphosphate in the cytosol. CDP-diacylglycerol synthetase (n-C18:0) (EC 2.7.7.41), encoded by NQ560_RS09275 or WP_040015317.1.
- CDP-1,2-dioctadecanoylglycerol + Glycerol 3-phosphate => CMP + H+ + Phosphatidylglycerophosphate (dioctadecanoyl, n-C18:0) in the cytosol. Phosphatidylglycerol synthase (n-C18:0) (EC 2.7.8.5), encoded by pgsA or NQ560_RS04820.
- H2O + Phosphatidylglycerophosphate (dioctadecanoyl, n-C18:0) => Phosphatidylglycerol (dioctadecanoyl, n-C18:0) + Phosphate in the cytosol. Phosphatidylglycerol phosphate phosphatase (n-C18:0) (EC 3.1.3.27), no gene assigned.
- CDP-1,2-dioctadecanoylglycerol + L-Serine => CMP + H+ + Phosphatidylserine (dioctadecanoyl, n-C18:0) in the cytosol. Phosphatidylserine syntase (n-C18:0) (EC 2.7.8.8), encoded by NQ560_RS10135.
- H+ + Phosphatidylserine (dioctadecanoyl, n-C18:0) => CO2 + Phosphatidylethanolamine (dioctadecanoyl, n-C18:0) in the cytosol. Phosphatidylserine decarboxylase (n-C18:0) (EC 4.1.1.65), encoded by NQ560_RS10130.
- Glycerophosphoglycerol + H2O => Glycerol + Glycerol 3-phosphate + H+ in the cytosol. Glycerophosphodiester phosphodiesterase (Glycerophosphoglycerol) (EC 3.1.4.46), encoded by NQ560_RS02340.
- Dodecanoyl-ACP (n-C12:0ACP) + Glycerol 3-phosphate => 1-dodecanoyl-sn-glycerol 3-phosphate + Acyl carrier protein in the cytosol. Glycerol-3-phosphate acyltransferase (C12:0) (EC 2.3.1.15), encoded by plsX.
- 1-dodecanoyl-sn-glycerol 3-phosphate + Dodecanoyl-ACP (n-C12:0ACP) => Acyl carrier protein + 1,2-didodecanoyl-sn-glycerol 3-phosphate in the cytosol. 1-tetradecanoyl-sn-glycerol 3-phosphate O-acyltransferase (n-C12:0) (EC 2.3.1.51), encoded by NQ560_RS13355.
- CTP + H+ + 1,2-didodecanoyl-sn-glycerol 3-phosphate => CDP-1,2-didodecanoylglycerol + Diphosphate in the cytosol. CDP-diacylglycerol synthetase (n-C12:0) (EC 2.7.7.41), encoded by NQ560_RS09275 or WP_040015317.1.
- CDP-1,2-didodecanoylglycerol + Glycerol 3-phosphate => CMP + H+ + Phosphatidylglycerophosphate (didodecanoyl, n-C12:0) in the cytosol. Phosphatidylglycerol synthase (n-C12:0) (EC 2.7.8.5), encoded by pgsA or NQ560_RS04820.
- H2O + Phosphatidylglycerophosphate (didodecanoyl, n-C12:0) => Phosphatidylglycerol (didodecanoyl, n-C12:0) + Phosphate in the cytosol. Phosphatidylglycerol phosphate phosphatase (n-C14:0) (EC 3.1.3.27), no gene assigned.
- CDP-1,2-didodecanoylglycerol + L-Serine => CMP + H+ + Phosphatidylserine (didodecanoyl, n-C12:0) in the cytosol. Phosphatidylserine syntase (n-C12:0) (EC 2.7.8.8), encoded by NQ560_RS10135.
- H+ + Phosphatidylserine (didodecanoyl, n-C12:0) => CO2 + Phosphatidylethanolamine (didodecanoyl, n-C12:0) in the cytosol. Phosphatidylserine decarboxylase (n-C12:0) (EC 4.1.1.65), encoded by NQ560_RS10130.
- Glycerol 3-phosphate + Myristoyl-ACP (n-C14:0ACP) => 1-tetradecanoyl-sn-glycerol 3-phosphate + Acyl carrier protein in the cytosol. Glycerol-3-phosphate acyltransferase (C14:0) (EC 2.3.1.15), encoded by plsX.
- 1-tetradecanoyl-sn-glycerol 3-phosphate + Myristoyl-ACP (n-C14:0ACP) => Acyl carrier protein + 1,2-ditetradecanoyl-sn-glycerol 3-phosphate in the cytosol. 1-tetradecanoyl-sn-glycerol 3-phosphate O-acyltransferase (n-C14:0) (EC 2.3.1.51), encoded by NQ560_RS13355.
- CTP + H+ + 1,2-ditetradecanoyl-sn-glycerol 3-phosphate => CDP-1,2-ditetradecanoylglycerol + Diphosphate in the cytosol. CDP-diacylglycerol synthetase (n-C14:0) (EC 2.7.7.41), encoded by NQ560_RS09275 or WP_040015317.1.
- CDP-1,2-ditetradecanoylglycerol + Glycerol 3-phosphate => CMP + H+ + Phosphatidylglycerophosphate (ditetradecanoyl, n-C14:0) in the cytosol. Phosphatidylglycerol synthase (n-C14:0), encoded by pgsA or NQ560_RS04820.
- H2O + Phosphatidylglycerophosphate (ditetradecanoyl, n-C14:0) => Phosphatidylglycerol (ditetradecanoyl, n-C14:0) + Phosphate in the cytosol. Phosphatidylglycerol phosphate phosphatase (n-C14:0), no gene assigned.
- CDP-1,2-ditetradecanoylglycerol + L-Serine => CMP + H+ + Phosphatidylserine (ditetradecanoyl, n-C14:0) in the cytosol. Phosphatidylserine syntase (n-C14:0), encoded by NQ560_RS10135.
- H+ + Phosphatidylserine (ditetradecanoyl, n-C14:0) => CO2 + Phosphatidylethanolamine (ditetradecanoyl, n-C14:0) in the cytosol. Phosphatidylserine decarboxylase (n-C14:0), encoded by NQ560_RS10130.
- Glycerol 3-phosphate + Palmitoyl-ACP (n-C16:0ACP) => 1-hexadecanoyl-sn-glycerol 3-phosphate + Acyl carrier protein in the cytosol. Glycerol-3-phosphate acyltransferase (C16:0) (EC 2.3.1.15), encoded by plsY or plsX.
- 1-hexadecanoyl-sn-glycerol 3-phosphate + Palmitoyl-ACP (n-C16:0ACP) => Acyl carrier protein + 1,2-dihexadecanoyl-sn-glycerol 3-phosphate in the cytosol. 1-hexadecanoyl-sn-glycerol 3-phosphate O-acyltransferase (n-C16:0) (EC 2.3.1.51), encoded by NQ560_RS13355.
- CTP + H+ + 1,2-dihexadecanoyl-sn-glycerol 3-phosphate => CDP-1,2-dihexadecanoylglycerol + Diphosphate in the cytosol. CDP-diacylglycerol synthetase (n-C16:0) (EC 2.7.7.41), encoded by NQ560_RS09275 or WP_040015317.1.
- CDP-1,2-dihexadecanoylglycerol + Glycerol 3-phosphate => CMP + H+ + Phosphatidylglycerophosphate (dihexadecanoyl, n-C16:0) in the cytosol. Phosphatidylglycerol synthase (n-C16:0) (EC 2.7.8.5), encoded by pgsA or NQ560_RS04820.
- H2O + Phosphatidylglycerophosphate (dihexadecanoyl, n-C16:0) => Phosphatidylglycerol (dihexadecanoyl, n-C16:0) + Phosphate in the cytosol. Phosphatidylglycerol phosphate phosphatase (n-C16:0) (EC 3.1.3.27), no gene assigned.
- CDP-1,2-dihexadecanoylglycerol + L-Serine => CMP + H+ + Phosphatidylserine (dihexadecanoyl, n-C16:0) in the cytosol. Phosphatidylserine syntase (n-C16:0) (EC 2.7.8.8), encoded by NQ560_RS10135.
- H+ + Phosphatidylserine (dihexadecanoyl, n-C16:0) => CO2 + Phosphatidylethanolamine (dihexadecanoyl, n-C16:0) in the cytosol. Phosphatidylserine decarboxylase (n-C16:0) (EC 4.1.1.65), encoded by NQ560_RS10130.
- Glycerol 3-phosphate + Cis-hexadec-9-enoyl-[acyl-carrier protein] (n-C16:1) => 1-hexadec-9-enoyl-sn-glycerol 3-phosphate + Acyl carrier protein in the cytosol. Glycerol-3-phosphate acyltransferase (C16:1) (EC 2.3.1.15), encoded by plsY or plsX.
- 1-hexadec-9-enoyl-sn-glycerol 3-phosphate + Cis-hexadec-9-enoyl-[acyl-carrier protein] (n-C16:1) => Acyl carrier protein + 1,2-dihexadec-9-enoyl-sn-glycerol 3-phosphate in the cytosol. 1-hexadec-7-enoyl-sn-glycerol 3-phosphate O-acyltransferase (n-C16:1) (EC 2.3.1.51), encoded by NQ560_RS13355.
- Glycerol 3-phosphate + Octadecanoyl-ACP (n-C18:0ACP) => 1-octadecanoyl-sn-glycerol 3-phosphate + Acyl carrier protein in the cytosol. Glycerol-3-phosphate acyltransferase (C18:0) (EC 2.3.1.15), encoded by plsY or plsX.
- 1-octadecanoyl-sn-glycerol 3-phosphate + Octadecanoyl-ACP (n-C18:0ACP) => Acyl carrier protein + 1,2-dioctadecanoyl-sn-glycerol 3-phosphate in the cytosol. 1-octadecanoyl-sn-glycerol 3-phosphate O-acyltransferase (n-C18:0) (EC 2.3.1.51), encoded by NQ560_RS13355.
- Glycerol 3-phosphate + Cis-octadec-11-enoyl-[acyl-carrier protein] (n-C18:1) => 1-octadec-11-enoyl-sn-glycerol 3-phosphate + Acyl carrier protein in the cytosol. Glycerol-3-phosphate acyltransferase (C18:1) (EC 2.3.1.15), encoded by plsY or plsX.
- 1-octadec-11-enoyl-sn-glycerol 3-phosphate + Cis-octadec-11-enoyl-[acyl-carrier protein] (n-C18:1) => Acyl carrier protein + 1,2-dioctadec-11-enoyl-sn-glycerol 3-phosphate in the cytosol. 1-octadec-7-enoyl-sn-glycerol 3-phosphate O-acyltransferase (n-C18:1) (EC 2.3.1.51), encoded by NQ560_RS13355.
- CTP + H+ + 1,2-dioctadec-11-enoyl-sn-glycerol 3-phosphate => CDP-1,2-dioctadec-11-enoylglycerol + Diphosphate in the cytosol. CDP-diacylglycerol synthetase (n-C18:1) (EC 2.7.7.41), encoded by NQ560_RS09275 or WP_040015317.1.
- CDP-1,2-dioctadec-11-enoylglycerol + Glycerol 3-phosphate => CMP + H+ + Phosphatidylglycerophosphate (dioctadec-11-enoyl, n-C18:1) in the cytosol. Phosphatidylglycerol synthase (n-C18:1) (EC 2.7.8.5), encoded by pgsA or NQ560_RS04820.
- H2O + Phosphatidylglycerophosphate (dioctadec-11-enoyl, n-C18:1) => Phosphatidylglycerol (dioctadec-11-enoyl, n-C18:1) + Phosphate in the cytosol. Phosphatidylglycerol phosphate phosphatase (n-C18:1) (EC 3.1.3.27), no gene assigned.
- CDP-1,2-dioctadec-11-enoylglycerol + L-Serine => CMP + H+ + Phosphatidylserine (dioctadec-11-enoyl, n-C18:1) in the cytosol. Phosphatidylserine syntase (n-C18:1) (EC 2.7.8.8), encoded by NQ560_RS10135.
- H+ + Phosphatidylserine (dioctadec-11-enoyl, n-C18:1) => CO2 + Phosphatidylethanolamine (dioctadec-11-enoyl, n-C18:1) in the cytosol. Phosphatidylserine decarboxylase (n-C18:1) (EC 4.1.1.65), encoded by NQ560_RS10130.
- Glycerol 3-phosphate + NAD+ <=> Dihydroxyacetone phosphate + H+ + NADH in the cytosol. Glycerol-3-phosphate dehydrogenase (NAD) (EC 1.1.1.94), encoded by NQ560_RS03970 or NQ560_RS08865.
- 2-octadec-11-enoyl-sn-glycerol 3-phosphate + H2O => Glycerol 3-phosphate + 2 H+ + Octadecenoate (n-C18:1) in the cytosol. Lysophospholipase L2 (2-acylglycerophosphotidate, n-C18:1), no gene assigned.
- 2-Acyl-sn-glycero-3-phosphoethanolamine (n-C16:0) + H2O => Sn-Glycero-3-phosphoethanolamine + H+ + Hexadecanoate (n-C16:0) in the cytosol. Lysophospholipase L2 (2-acylglycerophosphoethanolamine, n-C16:0) (EC 3.1.1.5), encoded by NQ560_RS03990.
- Sn-Glycero-3-phosphoethanolamine + H2O => Ethanolamine + Glycerol 3-phosphate + H+ in the cytosol. Glycerophosphodiester phosphodiesterase (Glycerophosphoethanolamine) (EC 3.1.4.46), encoded by NQ560_RS02340.
- 2-Acyl-sn-glycero-3-phosphoethanolamine (n-C18:0) + H2O => Sn-Glycero-3-phosphoethanolamine + H+ + Octadecanoate (n-C18:0) in the cytosol. Lysophospholipase L2 (2-acylglycerophosphoethanolamine, n-C18:0) (EC 3.1.1.5), encoded by NQ560_RS03990.
- H2O + Phosphatidylglycerophosphate (didodecanoyl, n-C12:0) => Phosphatidylglycerol (didodecanoyl, n-C12:0) + Phosphate in the periplasm. Phosphatidylglycerol phosphate phosphatase (periplasm, n-C14:0) (EC 3.1.3.27), no gene assigned.
- 2 Phosphatidylglycerol (didodecanoyl, n-C12:0) <=> Cardiolipin (tetradodecanoyl, n-C12:0) + Glycerol in the periplasm. Cardiolipin synthase (periplasmic, n-C12:0), encoded by NQ560_RS04800.
- Cardiolipin (tetradodecanoyl, n-C12:0) + H2O => H+ + 1,2-didodecanoyl-sn-glycerol 3-phosphate + Phosphatidylglycerol (didodecanoyl, n-C12:0) in the periplasm. Cardiolipin hydrolase (periplasm, n-C12:0), no gene assigned.
- H2O + 1,2-didodecanoyl-sn-glycerol 3-phosphate => 1-dodecanoyl-sn-glycerol 3-phosphate + Dodecanoate (n-C12:0) + H+ in the periplasm. Phospholipase A2 (phosphatidate, n-C12:0) (periplasm) (EC 3.1.1.4), no gene assigned.
- 1-dodecanoyl-sn-glycerol 3-phosphate + H2O => Dodecanoate (n-C12:0) + Glycerol 3-phosphate + H+ in the periplasm. Lysophospholipase L1 (2-acylglycerophosphotidate, n-C12:0) (periplasm) (EC 3.1.1.5), no gene assigned.
- 2 Phosphatidylglycerol (ditetradecanoyl, n-C14:0) <=> Cardiolipin (tetratetradecanoyl, n-C14:0) + Glycerol in the periplasm. Cardiolipin synthase (periplasmic, n-C14:0), encoded by NQ560_RS04800.
- Cardiolipin (tetratetradecanoyl, n-C14:0) + H2O => H+ + 1,2-ditetradecanoyl-sn-glycerol 3-phosphate + Phosphatidylglycerol (ditetradecanoyl, n-C14:0) in the periplasm. Cardiolipin hydrolase (periplasm, n-C14:0), no gene assigned.
- H2O + 1,2-ditetradecanoyl-sn-glycerol 3-phosphate => 1-tetradecanoyl-sn-glycerol 3-phosphate + H+ + Tetradecanoate (n-C14:0) in the periplasm. Phospholipase A2 (phosphatidate, n-C14:0) (periplasm) (EC 3.1.1.4), no gene assigned.
- 1-tetradecanoyl-sn-glycerol 3-phosphate + H2O => Glycerol 3-phosphate + H+ + Tetradecanoate (n-C14:0) in the periplasm. Lysophospholipase L1 (2-acylglycerophosphotidate, n-C14:0) (periplasm) (EC 3.1.1.5), no gene assigned.
- 2 Phosphatidylglycerol (dihexadecanoyl, n-C16:0) <=> Cardiolipin (tetrahexadecanoyl, n-C16:0) + Glycerol in the periplasm. Cardiolipin synthase (periplasmic, n-C16:0), encoded by NQ560_RS04800.
- Cardiolipin (tetrahexadecanoyl, n-C16:0) + H2O => H+ + 1,2-dihexadecanoyl-sn-glycerol 3-phosphate + Phosphatidylglycerol (dihexadecanoyl, n-C16:0) in the periplasm. Cardiolipin hydrolase (periplasm, n-C16:0), no gene assigned.
- H2O + 1,2-dihexadecanoyl-sn-glycerol 3-phosphate => 1-hexadecanoyl-sn-glycerol 3-phosphate + H+ + Hexadecanoate (n-C16:0) in the periplasm. Phospholipase A2 (phosphatidate, n-C16:0) (periplasm) (EC 3.1.1.4), no gene assigned.
- 1-hexadecanoyl-sn-glycerol 3-phosphate + H2O => Glycerol 3-phosphate + H+ + Hexadecanoate (n-C16:0) in the periplasm. Lysophospholipase L1 (2-acylglycerophosphotidate, n-C16:0) (periplasm) (EC 3.1.1.5), no gene assigned.
- H2O + Phosphatidylglycerol (dihexadecanoyl, n-C16:0) => 1-Acyl-sn-glycero-3-phosphoglycerol (n-C16:0) + H+ + Hexadecanoate (n-C16:0) in the periplasm. Phospholipase A2 (phosphatidylglycerol, n-C16:0) (periplasm), no gene assigned.
- 1-Acyl-sn-glycero-3-phosphoglycerol (n-C16:0) + H2O => Glycerophosphoglycerol + H+ + Hexadecanoate (n-C16:0) in the periplasm. Lysophospholipase L1 (2-acylglycerophosphoglycerol, n-C16:0) (periplasm), no gene assigned.
- 2 Phosphatidylglycerol (dihexadec-9-enoyl, n-C16:1) <=> Cardiolipin (tetrahexadec-9-enoyl, n-C16:1) + Glycerol in the periplasm. Cardiolipin synthase (periplasmic, n-C16:1), encoded by NQ560_RS04800.
- Cardiolipin (tetrahexadec-9-enoyl, n-C16:1) + H2O => H+ + 1,2-dihexadec-9-enoyl-sn-glycerol 3-phosphate + Phosphatidylglycerol (dihexadec-9-enoyl, n-C16:1) in the periplasm. Cardiolipin hydrolase (periplasm, n-C16:1), no gene assigned.
- H2O + 1,2-dihexadec-9-enoyl-sn-glycerol 3-phosphate => 1,2-Diacyl-sn-glycerol (dihexadec-9-enoyl, n-C16:1) + Phosphate in the periplasm. Phosphatidate phosphatase (periplasmic, n-C16:1), no gene assigned.
- 2 Phosphatidylglycerol (dioctadecanoyl, n-C18:0) <=> Cardiolipin (tetraoctadecanoyl, n-C18:0) + Glycerol in the periplasm. Cardiolipin synthase (periplasmic, n-C18:0), encoded by NQ560_RS04800.
- Cardiolipin (tetraoctadecanoyl, n-C18:0) + H2O => H+ + 1,2-dioctadecanoyl-sn-glycerol 3-phosphate + Phosphatidylglycerol (dioctadecanoyl, n-C18:0) in the periplasm. Cardiolipin hydrolase (periplasm, n-C18:0), no gene assigned.
- H2O + 1,2-dioctadecanoyl-sn-glycerol 3-phosphate => 1,2-Diacyl-sn-glycerol (dioctadecanoyl, n-C18:0) + Phosphate in the periplasm. Phosphatidate phosphatase (periplasmic, n-C18:0), no gene assigned.
- H2O + 1,2-dioctadecanoyl-sn-glycerol 3-phosphate => 1-octadecanoyl-sn-glycerol 3-phosphate + H+ + Octadecanoate (n-C18:0) in the periplasm. Phospholipase A2 (phosphatidate, n-C18:0) (periplasm) (EC 3.1.1.4), no gene assigned.
- 1-octadecanoyl-sn-glycerol 3-phosphate + H2O => Glycerol 3-phosphate + H+ + Octadecanoate (n-C18:0) in the periplasm. Lysophospholipase L1 (2-acylglycerophosphotidate, n-C18:0) (periplasm) (EC 3.1.1.5), no gene assigned.
- 2 Phosphatidylglycerol (dioctadec-11-enoyl, n-C18:1) <=> Cardiolipin (tetraoctadec-11-enoyl, n-C18:1) + Glycerol in the periplasm. Cardiolipin synthase (periplasmic, n-C18:1), encoded by NQ560_RS04800.
- Cardiolipin (tetraoctadec-11-enoyl, n-C18:1) + H2O => H+ + 1,2-dioctadec-11-enoyl-sn-glycerol 3-phosphate + Phosphatidylglycerol (dioctadec-11-enoyl, n-C18:1) in the periplasm. Cardiolipin hydrolase (periplasm, n-C18:1), no gene assigned.
- H2O + 1,2-dioctadec-11-enoyl-sn-glycerol 3-phosphate => 2-octadec-11-enoyl-sn-glycerol 3-phosphate + Octadecenoate (n-C18:1) in the periplasm. Phospholipase A1 (phosphatidate, n-C18:1) (periplasm), no gene assigned.
- H2O + 1,2-dioctadec-11-enoyl-sn-glycerol 3-phosphate => 1-octadec-11-enoyl-sn-glycerol 3-phosphate + H+ + Octadecenoate (n-C18:1) in the periplasm. Phospholipase A2 (phosphatidate, n-C18:1) (periplasm), no gene assigned.
- 1-octadec-11-enoyl-sn-glycerol 3-phosphate + H2O => Glycerol 3-phosphate + H+ + Octadecenoate (n-C18:1) in the periplasm. Lysophospholipase L1 (2-acylglycerophosphotidate, n-C18:1) (periplasm), no gene assigned.
- H2O + Phosphatidylglycerophosphate (ditetradecanoyl, n-C14:0) => Phosphatidylglycerol (ditetradecanoyl, n-C14:0) + Phosphate in the periplasm. Phosphatidylglycerol phosphate phosphatase (periplasm, n-C14:0), no gene assigned.
- H2O + Phosphatidylglycerophosphate (dihexadecanoyl, n-C16:0) => Phosphatidylglycerol (dihexadecanoyl, n-C16:0) + Phosphate in the periplasm. Phosphatidylglycerol phosphate phosphatase (periplasm, n-C16:0) (EC 3.1.3.27), no gene assigned.
- H2O + Phosphatidylglycerophosphate (dihexadec-9-enoyl, n-C16:1) => Phosphatidylglycerol (dihexadec-9-enoyl, n-C16:1) + Phosphate in the periplasm. Phosphatidylglycerol phosphate phosphatase (periplasm, n-C16:1) (EC 3.1.3.27), no gene assigned.
- H2O + Phosphatidylglycerophosphate (dioctadecanoyl, n-C18:0) => Phosphatidylglycerol (dioctadecanoyl, n-C18:0) + Phosphate in the periplasm. Phosphatidylglycerol phosphate phosphatase (periplasm, n-C18:0) (EC 3.1.3.27), no gene assigned.
- H2O + Phosphatidylglycerophosphate (dioctadec-11-enoyl, n-C18:1) => Phosphatidylglycerol (dioctadec-11-enoyl, n-C18:1) + Phosphate in the periplasm. Phosphatidylglycerol phosphate phosphatase (periplasm, n-C18:1) (EC 3.1.3.27), no gene assigned.
- H2O + Phosphatidylethanolamine (ditetradec-7-enoyl, n-C14:1) => 2-Acyl-sn-glycero-3-phosphoethanolamine (n-C14:1) + H+ + Tetradecenoate (n-C14:1) in the periplasm. Phospholipase A1 (phosphatidylethanolamine, n-C14:1) (periplasm), no gene assigned.
- H2O + Phosphatidylethanolamine (dihexadecanoyl, n-C16:0) => 2-Acyl-sn-glycero-3-phosphoethanolamine (n-C16:0) + H+ + Hexadecanoate (n-C16:0) in the periplasm. Phospholipase A1 (phosphatidylethanolamine, n-C16:0) (periplasm) (EC 3.1.1.32), no gene assigned.
- H2O + Phosphatidylethanolamine (dioctadecanoyl, n-C18:0) => 2-Acyl-sn-glycero-3-phosphoethanolamine (n-C18:0) + H+ + Octadecanoate (n-C18:0) in the periplasm. Phospholipase A1 (phosphatidylethanolamine, n-C18:0) (periplasm) (EC 3.1.1.32), no gene assigned.
- H2O + Phosphatidylethanolamine (didodecanoyl, n-C12:0) => 1-Acyl-sn-glycero-3-phosphoethanolamine (n-C12:0) + Dodecanoate (n-C12:0) + H+ in the periplasm. Phospholipase A2 (phosphatidylethanolamine, n-C12:0) (periplasm), no gene assigned.
- 1-Acyl-sn-glycero-3-phosphoethanolamine (n-C12:0) + H2O => Dodecanoate (n-C12:0) + Sn-Glycero-3-phosphoethanolamine + H+ in the periplasm. Lysophospholipase L1 (2-acylglycerophosphoethanolamine, n-C12:0) (periplasm), no gene assigned.
- H2O + Phosphatidylethanolamine (ditetradecanoyl, n-C14:0) => 1-Acyl-sn-glycero-3-phosphoethanolamine (n-C14:0) + H+ + Tetradecanoate (n-C14:0) in the periplasm. Phospholipase A2 (phosphatidylethanolamine, n-C14:0) (periplasm), no gene assigned.
- 1-Acyl-sn-glycero-3-phosphoethanolamine (n-C14:0) + H2O => Sn-Glycero-3-phosphoethanolamine + H+ + Tetradecanoate (n-C14:0) in the periplasm. Lysophospholipase L1 (2-acylglycerophosphoethanolamine, n-C14:0) (periplasm), no gene assigned.
- H2O + Phosphatidylethanolamine (dihexadec-9enoyl, n-C16:1) => 1-Acyl-sn-glycero-3-phosphoethanolamine (n-C16:1) + H+ + Hexadecenoate (n-C16:1) in the periplasm. Phospholipase A2 (phosphatidylethanolamine, n-C16:1) (periplasm), no gene assigned.
- 1-Acyl-sn-glycero-3-phosphoethanolamine (n-C16:1) + H2O => Sn-Glycero-3-phosphoethanolamine + H+ + Hexadecenoate (n-C16:1) in the periplasm. Lysophospholipase L1 (2-acylglycerophosphoethanolamine, n-C16:1) (periplasm), no gene assigned.
- H2O + Phosphatidylethanolamine (dioctadec-11-enoyl, n-C18:1) => 1-Acyl-sn-glycero-3-phosphoethanolamine (n-C18:1) + H+ + Octadecenoate (n-C18:1) in the periplasm. Phospholipase A2 (phosphatidylethanolamine, n-C18:1) (periplasm), no gene assigned.
- 1-Acyl-sn-glycero-3-phosphoethanolamine (n-C18:1) + H2O => Sn-Glycero-3-phosphoethanolamine + H+ + Octadecenoate (n-C18:1) in the periplasm. Lysophospholipase L1 (2-acylglycerophosphoethanolamine, n-C18:1) (periplasm), no gene assigned.

Genes: NQ560_RS13355, NQ560_RS04800, NQ560_RS09275, WP_040015317.1, plsX, plsY, NQ560_RS03970, NQ560_RS08865, NQ560_RS02340, NQ560_RS03990, pgsA, NQ560_RS04820, NQ560_RS10130, NQ560_RS10135